Organism: Homo sapiens
Category: Metabolite Pathway / Metabolic

## Reactions and transport
1. NADH + Dihydroxyacetone phosphate + Hydrogen Ion => NAD + Glycerol 3-phosphate; catalysed by Glycerol-3-phosphate dehydrogenase [NAD(+)], cytoplasmic (GPD1)
2. Docosanoyl-CoA + Glycerol 3-phosphate => Coenzyme A + LPA(22:0/0:0); catalysed by Glycerol-3-phosphate acyltransferase 1, mitochondrial (GPAM)
3. alpha-Linolenoyl-CoA + LPA(22:0/0:0) => Coenzyme A + PA(22:0/18:3(9Z,12Z,15Z)); catalysed by 1-acyl-sn-glycerol-3-phosphate acyltransferase alpha (AGPAT1)
4. Water + PA(22:0/18:3(9Z,12Z,15Z)) => DG(22:0/18:3(9Z,12Z,15Z)/0:0) + Phosphate; catalysed by Phosphatidate phosphatase LPIN1 (LPIN1)
5. DG(22:0/18:3(9Z,12Z,15Z)/0:0) + Docosanoyl-CoA => Coenzyme A + TG(22:0/18:3(9Z,12Z,15Z)/22:0); catalysed by Diacylglycerol O-acyltransferase 1 (DGAT1)

## Linked pathways
Glycolysis via Dihydroxyacetone phosphate

## Proteins
Glycerol-3-phosphate acyltransferase 1, mitochondrial (GPAM, Q9HCL2); Glycerol-3-phosphate dehydrogenase [NAD(+)], cytoplasmic (GPD1, P21695); 1-acyl-sn-glycerol-3-phosphate acyltransferase alpha (AGPAT1, Q99943); Diacylglycerol O-acyltransferase 1 (DGAT1, O75907); Phosphatidate phosphatase LPIN1 (LPIN1, Q14693)

## Metabolites
Coenzyme A; DG(22:0/18:3(9Z,12Z,15Z)/0:0); Dihydroxyacetone phosphate; Docosanoyl-CoA; Glycerol 3-phosphate; Hydrogen Ion; LPA(22:0/0:0); NAD; NADH; PA(22:0/18:3(9Z,12Z,15Z)); Phosphate; TG(22:0/18:3(9Z,12Z,15Z)/22:0); Water; alpha-Linolenoyl-CoA

## Summary
A triglyceride (TG, triacylglycerol, TAG, or triacylglyceride) is an ester derived from glycerol and three fatty acids. Triglycerides are the main constituents of body fat in humans and other animals, as well as vegetable fat. They are also present in the blood to enable the bidirectional transference of adipose fat and blood glucose from the liver, and are a major component of human skin oils. (Wikipedia) De novo biosynthesis of triglycerides is also known as the phosphatidic acid pathway, and it is mainly associated with the liver and adipose tissue. All membrane-localized enzymes are coloured dark green in the image. First, dihydroxyacetone phosphate (or glycerone phosphate) from glycolysis is used by the cytosolic enzyme glycerol-3-phosphate dehydrogenase [NAD(+)] to synthesize sn-glycerol 3-phosphate. Second, the mitochondrial outer membrane enzyme glycerol-3-phosphate acyltransferase esterifies an acyl-group to the sn-1 position of sn-glycerol 3-phosphate to form 1-acyl-sn-glycerol 3-phosphate (lysophosphatidic acid or LPA). The next three steps are localized to the endoplasmic reticulum membrane. The enzyme 1-acyl-sn-glycerol-3-phosphate acyltransferase converts LPA into phosphatidic acid (1,2-diacyl-sn-glycerol 3-phosphate) by esterifying an acyl-group to the sn-2 position of the glycerol backbone. Next, magnesium-dependent phosphatidate phosphatase catalyzes the conversion of phosphatidic acid into diacylglycerol. Last, the enzyme diacylglycerol O-acyltransferase synthesizes triacylglycerol from diacylglycerol and a fatty acyl-CoA.

## References
PMID 18238778, PMID 21873652, PMID 16214399, PMID 8944226, PMID 24549054, PMID 7772607, PMID 14702039, PMID 17974005

Pathway: De Novo Triacylglycerol Biosynthesis TG(22:0/18:3(9Z,12Z,15Z)/22:0) (SMP0019940, PW020815)